Psychrobacter_sp_S18_bc14_testmultiplegenomes (TheMEMOLab/SalmonMicrobialGenomeAtlas_SMGA): Ubiquinone and other terpenoid-quinone biosynthesis
Organism: an organism or community that the file does not name
19 reactions and 7 genes.

reaction | equation | compartment | EC | gene rule | PMID
CHRPL: Chorismate pyruvate lyase | chorismate -> 4-hydroxybenzoate + Pyruvate | cytosol | 4.1.3.40 | Psychrobacter_sp._S18_bc14__testmultiplegenomes.RAST.CDS.2831 | -
HBZOPT: Hydroxybenzoate octaprenyltransferase | 4-hydroxybenzoate + all-trans-Octaprenyl diphosphate -> 3-Octaprenyl-4-hydroxybenzoate + Diphosphate | cytosol | 2.5.1.39 | Psychrobacter_sp._S18_bc14__testmultiplegenomes.RAST.CDS.1630 | -
OPHBDC: Octaprenyl-hydroxybenzoate decarboxylase | 3-Octaprenyl-4-hydroxybenzoate + H+ -> 2-Octaprenylphenol + CO2 | cytosol | 4.1.1.98 | - | -
NOPHMO: R04987 | 2-Octaprenylphenol + H+ + NADPH + O2 -> 2-Octaprenyl-6-hydroxyphenol + H2O + NADP+ | cytosol | - | Psychrobacter_sp._S18_bc14__testmultiplegenomes.RAST.CDS.3273 | -
OHPHM: 2-octaprenyl-6-hydroxyphenol methylase | 2-Octaprenyl-6-hydroxyphenol + S-Adenosyl-L-methionine -> 2-Octaprenyl-6-methoxyphenol + S-Adenosyl-L-homocysteine + H+ | cytosol | 2.1.1.222 | Psychrobacter_sp._S18_bc14__testmultiplegenomes.RAST.CDS.2542 or Psychrobacter_sp._S18_bc14__testmultiplegenomes.RAST.CDS.2542 | -
OMPHHX3: 2-octaprenyl-6-methoxyphenol hydroxylase (anaerobic) | 2-Octaprenyl-6-methoxyphenol + 2 ATP + 3 H2O + NAD+ -> 2-Octaprenyl-6-methoxy-1,4-benzoquinol + 2 ADP + 3 H+ + NADH + 2 phosphate | cytosol | - | - | -
OMBZLM: 2-Octaprenyl-6-methoxy-benzoquinol methylase | 2-Octaprenyl-6-methoxy-1,4-benzoquinol + S-Adenosyl-L-methionine -> 2-Octaprenyl-3-methyl-6-methoxy- 1,4-benzoquinol + S-Adenosyl-L-homocysteine + H+ | cytosol | 2.1.1.201 | Psychrobacter_sp._S18_bc14__testmultiplegenomes.RAST.CDS.3510 or Psychrobacter_sp._S18_bc14__testmultiplegenomes.RAST.CDS.3509 | -
OMMBLHX3: 2-Octaprenyl-3-methyl-6-methoxy-1,4-benzoquinol hydroxylase (anaerobic) | 2-Octaprenyl-3-methyl-6-methoxy- 1,4-benzoquinol + 2 ATP + 3 H2O + NAD+ -> 2-Octaprenyl-3-methyl-5-hydroxy-6-methoxy-1,4-benzoquinol + 2 ADP + 3 H+ + NADH + 2 phosphate | cytosol | - | - | -
DMQMT: 3-Dimethylubiquinonol 3-methyltransferase | 2-Octaprenyl-3-methyl-5-hydroxy-6-methoxy-1,4-benzoquinol + S-Adenosyl-L-methionine -> S-Adenosyl-L-homocysteine + H+ + Ubiquinol-8 | cytosol | 2.1.1.64 | Psychrobacter_sp._S18_bc14__testmultiplegenomes.RAST.CDS.2542 | -
DMQMT2: 3-demethylubiquinone-9 3-o-methyltransferase | S-Adenosyl-L-methionine + 2-Octaprenyl-3-methyl-5-hydroxy-6-methoxy-1,4-benzoquinone <-> S-Adenosyl-L-homocysteine + Ubiquinone-8 | cytosol | - | Psychrobacter_sp._S18_bc14__testmultiplegenomes.RAST.CDS.2542 or Psychrobacter_sp._S18_bc14__testmultiplegenomes.RAST.CDS.2542 | -
R04989: rxn03396 | 2-Octaprenyl-6-methoxyphenol + NADPH + O2 -> 2-Octaprenyl-6-methoxy-1,4-benzoquinone + H2O + H+ + NADP+ | cytosol | - | Psychrobacter_sp._S18_bc14__testmultiplegenomes.RAST.CDS.3272 | -
OPHHX3: 2-Octaprenylphenol hydroxylase (anaerobic) | 2-Octaprenylphenol + 2 ATP + 3 H2O + NAD+ -> 2-Octaprenyl-6-hydroxyphenol + 2 ADP + 3 H+ + NADH + 2 phosphate | cytosol | - | - | -
2S6HCC: 2 succinyl 6 hydroxy 2 4 cyclohexadiene 1 carboxylate synthase | 2-Oxoglutarate + H+ + Isochorismate <-> 2-Succinyl-6-hydroxy-2,4-cyclohexadiene-1-carboxylate + CO2 + Pyruvate | cytosol | - | - | -
SUCBZS: O-succinylbenzoate-CoA synthase | 2-Succinyl-6-hydroxy-2,4-cyclohexadiene-1-carboxylate -> H2O + o-Succinylbenzoate | cytosol | 4.2.1.113 | - | -
SUCBZL: o-succinylbenzoate-CoA ligase | ATP + CoA + o-Succinylbenzoate -> AMP + Diphosphate + O-Succinylbenzoyl-CoA | cytosol | 6.2.1.26 | - | -
NPHS: naphthoate synthase | O-Succinylbenzoyl-CoA -> CoA + 1,4-Dihydroxy-2-naphthoate | cytosol | 4.1.3.36 | - | -
DHNAOT4: 1,4-dihydroxy-2-naphthoate octaprenyltransferase | 1,4-Dihydroxy-2-naphthoate + H+ + all-trans-Octaprenyl diphosphate -> 2-Demethylmenaquinol 8 + CO2 + Diphosphate | cytosol | 2.5.1.74 | - | -
AMMQLT8: S-adenosylmethione:2-demthylmenaquinole methyltransferase (menaquinone 8) | 2-Demethylmenaquinol 8 + S-Adenosyl-L-methionine -> S-Adenosyl-L-homocysteine + H+ + Menaquinol 8 | cytosol | 2.1.1.163 | - | -
ICHORS: isochorismate synthase | chorismate <-> Isochorismate | cytosol | 5.4.4.2 | - | -